Cardiolipin Biosynthesis CL(i-12:0/14:0/i-18:0/a-25:0) (SMP0676089)

Organism: Rattus norvegicus
Category: Metabolite Pathway / Metabolic
Propagated by homology from SMP0231217

Description
Cardiolipin (CL) is an important component of the inner mitochondrial membrane where it constitutes about 20% of the total lipid composition. It is essential for the optimal function of numerous enzymes that are involved in mitochondrial energy metabolism (Wikipedia). Cardiolipin biosynthesis occurs mainly in the mitochondria, but there also exists an alternative synthesis route for CDP-diacylglycerol that takes place in the endoplasmic reticulum. This second route may supplement this pathway. All membrane-localized enzymes are coloured dark green in the image. First, dihydroxyacetone phosphate (or glycerone phosphate) from glycolysis is used by the cytosolic enzyme glycerol-3-phosphate dehydrogenase [NAD(+)] to synthesize sn-glycerol 3-phosphate. Second, the mitochondrial outer membrane enzyme glycerol-3-phosphate acyltransferase esterifies an acyl-group to the sn-1 position of sn-glycerol 3-phosphate to form 1-acyl-sn-glycerol 3-phosphate (lysophosphatidic acid or LPA). Third, the enzyme 1-acyl-sn-glycerol-3-phosphate acyltransferase converts LPA into phosphatidic acid (PA or 1,2-diacyl-sn-glycerol 3-phosphate) by esterifying an acyl-group to the sn-2 position of the glycerol backbone. PA is then transferred to the inner mitochondrial membrane to continue cardiolipin synthesis. Fourth, magnesium-dependent phosphatidate cytidylyltransferase catalyzes the conversion of PA into CDP-diacylglycerol. Fifth, CDP-diacylglycerol--glycerol-3-phosphate 3-phosphatidyltransferase synthesizes phosphatidylglycerophosphate (PGP). Sixth, phosphatidylglycerophosphatase and protein-tyrosine phosphatase dephosphorylates PGP to form phosphatidylglycerol (PG). Last, cardiolipin synthase catalyzes the synthesis of cardiolipin by transferring a phosphatidyl group from a second CDP-diacylglycerol to PG. It requires a divalent metal cation cofactor.

References
PMID 15057822, PMID 22673903, PMID 15489334, PMID 15632090